AGORA2 Campylobacter jejuni subsp jejuni LMG 23218: Xenobiotics metabolism
Organism: Campylobacter jejuni subsp jejuni LMG 23218
25 reactions and 18 genes.

1. alcophosphamide:NAD+ oxidoreductase (APOR)
   Aldophosphamide + H+ + NADH ⇌ Alcophosphamide + NAD+  (cytosol)
   Genes: WP_002872084.1 or CJE102_RS00815

2. 2-carboxybenzaldehyde dehydrogenase (CBZALDDH)
   H2O + NAD+ + o-Formylbenzoic acid ⇌ 2 H+ + NADH + Phthalate  (cytosol)
   Genes: WP_002868665.1 or CJE102_RS06835

3. cyclohexane-1,2-dione acylhydrolase (decyclizing) (CHDAH)
   6-Oxohexanoate + H+ ⇌ Cyclohexan-1,2-dione + H2O  (cytosol)
   Genes: WP_002872065.1

4. cis-3-Chloro-2-propene-1-ol:NAD+ oxidoreductase (CLPOR)
   cis-3-Chloro-2-propene-1-ol + NAD+ ⇌ cis-3-Chloroallyl aldehyde + H+ + NADH  (cytosol)
   Genes: WP_002872084.1 or CJE102_RS00815

5. 5,6-dihydro-5-fluorouracil amidohydrolase (DHFUAH)
   5,6-Dihydro-5-fluorouracil + H2O ⇌ alpha-Fluoro-beta-ureidopropionic acid + H+  (cytosol)
   Genes: CJE102_RS02800

6. 5-deoxy-5-fluorocytidine aminohydrolase (DOFCAH)
   5-Deoxy-5-fluorocytidine + H2O + H+ ⇌ 5-Deoxy-5-fluorouridine + Ammonium  (cytosol)
   Genes: CJE102_RS06195

7. formaldehyde:NAD+ oxidoreductase (mycothiol-formylating) (FALDOR)
   formaldehyde + Mycothiol + NAD+ ⇌ H+ + NADH + S-Formylmycothiol  (cytosol)
   Genes: WP_002868665.1 or CJE102_RS06835

8. ATP:5-fluorodeoxyuridine 5-phosphotransferase (FDOUPT)
   5-Fluorodeoxyuridine + ATP ⇌ 5-Fluorodeoxyuridine monophosphate + ADP  (cytosol)
   Genes: WP_002871990.1

9. 5-fluorouridine monophosphate:diphosphate phospho-alpha-D-ribosyl-transferase (FUMNPRT)
   5-Fluorouracil + H+ + 5-Phospho-alpha-D-ribose 1-diphosphate ⇌ 5-Fluorouridine monophosphate + Diphosphate  (cytosol)
   Genes: CJE102_RS05730 or WP_002851896.1

10. ATP:guanidinoethyyl-methyl-phosphate phosphotransferase (GEMPPT)
   ATP + Guanidinoethyl methyl phosphate ⇌ ADP + H+ + N-Phosphoguanidinoethyl methyl phosphate  (cytosol)
   Genes: WP_002859644.1 or CJE102_RS03755

11. Trichloroethanol:NAD+ Oxidoreductase (HMR_7038), EC 1.1.1.1
   Chloral Hydrate + H+ + NADH → Trichloroethanol + H2O + NAD+  (cytosol)
   Genes: CJE102_RS00815 or WP_002872084.1

12. 4-Hydroxymethylsalicylaldehyde: NAD+ Oxidoreductase (HMSALDOR)
   2-Hydroxy-4-hydroxymethyl-benzaldehyde + H2O + NAD+ ⇌ 4-Hydroxymethylsalicylate + 2 H+ + NADH  (cytosol)
   Genes: WP_002868665.1 or CJE102_RS06835

13. 1-Hydroxy-2-naphthaldehyde: NAD+ Oxidoreductase (HNALDOR)
   1-Hydroxy-2-naphthaldehyde + H2O + NAD+ ⇌ 1-Hydroxy-2-naphthoate + 2 H+ + NADH  (cytosol)
   Genes: CJE102_RS06835 or WP_002868665.1

14. 4-hydroxy-5-phenyltetrahydro-1,3-oxazin-2-one:NAD+ oxidoreductase (HPTHOOR)
   4-Hydroxy-5-phenyltetrahydro-1,3-oxazin-2-one + NAD+ ⇌ 5-Phenyl-1,3-oxazinane-2,4-dione + H+ + NADH  (cytosol)
   Genes: WP_002872084.1 or CJE102_RS00815

15. ATP:5-methyldeoxycytidine-5-phosphate phosphotransferase (MDOCPPT)
   ATP + Deoxy-5-methylcytidylate ⇌ 5-Methyldeoxycytidine diphosphate + ADP  (cytosol)
   Genes: WP_002854049.1

16. 3-Methylsalicylaldehyde: NAD+ Oxidoreductase (MSALDOR)
   H2O + 2-Hydroxy-3-methylbenzaldehyde + NAD+ ⇌ 3-Methylsalicylate + 2 H+ + NADH  (cytosol)
   Genes: WP_002868665.1 or CJE102_RS06835

17. 1-Naphthaldehyde: NAD+ Oxidoreductase (NPTHALDOR)
   1-Naphthaldehyde + H2O + NAD+ ⇌ alpha-Naphthoic acid + 2 H+ + NADH  (cytosol)
   Genes: WP_002868665.1 or CJE102_RS06835

18. 2-Naphthaldehyde: NAD+ Oxidoreductase (NPTHLTOR)
   2-Naphthaldehyde + H2O + NAD+ ⇌ beta-Naphthoic acid + 2 H+ + NADH  (cytosol)
   Genes: WP_002868665.1 or CJE102_RS06835

19. Penicillin hydrolase (PCNH)
   H2O + Penicillin ⇌ H+ + Penicilloic acid  (cytosol)
   Genes: CJE102_RS02800

20. Pentanamide amidohydrolase (PENTAMH)
   H2O + Pentanamide ⇌ Valeric Acid + Ammonium  (cytosol)
   Genes: WP_002872143.1 or WP_002872142.1

21. Penicillin G Hydrolase (PNCLNH)
   H2O + Penicillin G → Benzylpenicilloic acid + H+  (cytosol)
   Genes: CJE102_RS02800

22. 2-phenyl-1,3-propanediol monocarbamate:NAD+ oxidoreductase (PPDMCOR)
   2-Phenyl-1,3-propanediol monocarbamate + NAD+ ⇌ 3-Carbamoyl-2-phenylpropionaldehyde + H+ + NADH  (cytosol)
   Genes: CJE102_RS00815 or WP_002872084.1

23. trans-3-Chloro-2-propene-1-ol:NAD+ oxidoreductase (TCLPOR)
   NAD+ + trans-3-Chloro-2-propene-1-ol ⇌ H+ + NADH + trans-3-Chloroallyl aldehyde  (cytosol)
   Genes: WP_002872084.1 or CJE102_RS00815

24. 6-thioinosine 5-monophosphate:NAD+ oxidoreductase (TIMNPOR)
   6-Thioinosine 5-monophosphate + H2O + NAD+ ⇌ 6-Thioxanthine 5-monophosphate + H+ + NADH  (cytosol)
   Genes: WP_002871783.1

25. ATP:viomycin O-phosphotransferase (VMCNPT)
   ATP + Viomycin ⇌ ADP + H+ + O-Phosphoviomycin  (cytosol)
   Genes: WP_002859416.1 or CJE102_RS00465